Pentose phosphate pathway in Parabacteroides merdae
Subsystem of 46503.0 (lanl/friendlyNets), a genome-scale metabolic model of Parabacteroides merdae. It holds 13 reactions and 16 genes.
The model file names no subsystems; reactions are grouped by the subsystem or pathway that their identifiers have in BiGG, VMH, KEGG or MetaCyc, so a group may be only a fragment of its pathway.

reaction | equation | compartment | EC | gene rule | PMID
rxn00772_c0: ATP:D-ribose 5-phosphotransferase | ATP + D-Ribose → ADP + H+ + ribose-5-phosphate | cytosol | 2.7.1.15 | QUT50413.1 or QUT49591.1 or QUT48777.1 | -
rxn00777_c0: D-ribose-5-phosphate aldose-ketose-isomerase | ribose-5-phosphate ⇌ D-Ribulose5-phosphate | cytosol | 5.3.1.6 | QUT48786.1 | -
rxn01116_c0: D-Ribulose-5-phosphate 3-epimerase | D-Ribulose5-phosphate ⇌ D-Xylulose5-phosphate | cytosol | 5.1.3.1 | QUT47793.1 | -
rxn01200_c0: Sedoheptulose-7-phosphate:D-glyceraldehyde-3-phosphate glycolaldehyde transferase | Glyceraldehyde3-phosphate + Sedoheptulose7-phosphate ⇌ ribose-5-phosphate + D-Xylulose5-phosphate | cytosol | 2.2.1.1 | QUT48785.1 | -
rxn00770_c0: ATP:D-ribose-5-phosphate diphosphotransferase | ATP + ribose-5-phosphate ⇌ AMP + H+ + PRPP | cytosol | 2.7.6.1 | QUT49466.1 | -
rxn01123_c0: ATP:2-dehydro-3-deoxy-D-gluconate 6-phosphotransferase | ATP + 2-keto-3-deoxygluconate → ADP + H+ + 2-Keto-3-deoxy-6-phosphogluconate | cytosol | 2.7.1.178, 2.7.1.45 | QUT50309.1 | -
rxn03884_c0: 2-dehydro-3-deoxy-D-gluconate-6-phosphate D-glyceraldehyde-3-phosphate-lyase | 2-Keto-3-deoxy-6-phosphogluconate ⇌ Pyruvate + Glyceraldehyde3-phosphate | cytosol | 4.1.2.-, 4.1.2.14 | QUT50308.1 | -
rxn01333_c0: sedoheptulose-7-phosphate:D-glyceraldehyde-3-phosphate glyceronetransferase | Sedoheptulose7-phosphate + Glyceraldehyde3-phosphate ⇌ D-fructose-6-phosphate + D-Erythrose4-phosphate | cytosol | 2.2.1.2 | QUT49719.1 | -
rxn00784_c0: 2-deoxy-D-ribose-5-phosphate acetaldehyde-lyase (D-glyceraldehyde-3-phosphate-forming) | deoxyribose-5-phosphate ⇌ Acetaldehyde + Glyceraldehyde3-phosphate | cytosol | 4.1.2.4 | QUT50161.1 | -
rxn01476_c0: 6-Phospho-D-glucono-1,5-lactone lactonohydrolase | 6-phospho-D-glucono-1-5-lactone + H2O → H+ + 6-Phospho-D-gluconate | cytosol | 3.1.1.31 | QUT49361.1 or QUT48313.1 or QUT48766.1 | -
rxn01115_c0: 6-Phospho-D-gluconate:NADP+ 2-oxidoreductase (decarboxylating) | NADP + 6-Phospho-D-gluconate → NADPH + CO2 + D-Ribulose5-phosphate | cytosol | 1.1.1.351, 1.1.1.44 | QUT48768.1 | -
rxn01987_c0: Deoxyribokinase | ADP + H+ + deoxyribose-5-phosphate ⇌ Thyminose + ATP | cytosol | 2.7.1.15 | QUT50413.1 or QUT49591.1 or QUT48777.1 | -
rxn01107_c0: D-Glucono-1,5-lactone lactonohydrolase | Gluconolactone + H2O → GLCN + H+ | cytosol | 3.1.1.17 | QUT50253.1 | -